NT5074 (franciscozorrilla/melanie_screen_GEMs): Glutamate metabolism
Organism: an organism or community that the file does not name
7 reactions and 11 genes.
The model file names no subsystems; reactions are grouped by the subsystem or pathway that their identifiers have in BiGG, VMH, KEGG or MetaCyc, so a group may be only a fragment of its pathway.

- L-Glutamine + H2O → L-Glutamate + Ammonium in the periplasm. Glutaminase (EC 6.3.5.5), encoded by NZ_CP050956_1_2985.
- ATP + L-Glutamate + Ammonium → ADP + L-Glutamine + H+ + Phosphate in the cytosol. Glutamine synthetase (EC 6.3.1.2), encoded by NZ_CP050956_1_2283 or NZ_CP050956_1_2387.
- L-Glutamine + H2O → L-Glutamate + Ammonium in the cytosol. Glutaminase (EC 6.3.5.5), encoded by NZ_CP050956_1_3318 or NZ_CP050956_1_3644.
- L-Glutamate + H+ → 4-Aminobutanoate + CO2 in the cytosol. Glutamate Decarboxylase (EC 4.1.1.15), encoded by NZ_CP050956_1_3319.
- L-Glutamate + H2O + NAD+ → 2-Oxoglutarate + H+ + NADH + Ammonium in the cytosol. Glutamate dehydrogenase  NAD (EC 1.4.1.4), encoded by NZ_CP050956_1_2330.
- L-Glutamate + H2O + NADP+ ⇌ 2-Oxoglutarate + H+ + NADPH + Ammonium in the cytosol. Glutamate dehydrogenase (NADP) (EC 1.4.1.4), encoded by NZ_CP050956_1_2330 or NZ_CP050956_1_2335.
- 2-Oxoglutarate + L-Glutamine + H+ + NADPH → 2 L-Glutamate + NADP+ in the cytosol. Glutamate synthase (NADPH) (EC 1.4.1.13), encoded by NZ_CP050956_1_2208 or NZ_CP050956_1_2854 or (NZ_CP050956_1_2853 and NZ_CP050956_1_2854).

Genes: NZ_CP050956_1_2283, NZ_CP050956_1_2387, NZ_CP050956_1_3319, NZ_CP050956_1_2330, NZ_CP050956_1_2335, NZ_CP050956_1_3318, NZ_CP050956_1_3644, NZ_CP050956_1_2985, NZ_CP050956_1_2208, NZ_CP050956_1_2854, NZ_CP050956_1_2853